Pathway: Pyrimidine metabolism - Vibrio cholerae O1 El Tor MS6
KEGG pathway vcs00240
Organism: Vibrio cholerae O1 El Tor MS6 (Prokaryotes > Bacteria > other Gammaproteobacteria > Vibrio)
Projected from a reference pathway through KEGG orthologs, so not all of it need apply to this organism.
Class: Metabolism > Nucleotide metabolism

De novo pyrimidine biosynthesis, glutamine (+ PRPP) => UMP (module M00051, complete in this genome)
1) L-Glutamine => Carbamoyl phosphate. 2 ATP + L-Glutamine + HCO3- + H2O <=> 2 ADP + Orthophosphate + L-Glutamate + Carbamoyl phosphate (R00575, EC 6.3.5.5). Catalysed by carbamoyl-phosphate synthase large subunit: MS6_2121; carbamoyl-phosphate synthase small subunit: MS6_2122.
2) Carbamoyl phosphate => N-Carbamoyl-L-aspartate. Carbamoyl phosphate + L-Aspartate <=> Orthophosphate + N-Carbamoyl-L-aspartate (R01397, EC 2.1.3.2). Catalysed by aspartate carbamoyltransferase catalytic subunit: MS6_2237; aspartate carbamoyltransferase regulatory subunit: MS6_2238.
3) N-Carbamoyl-L-aspartate <=> (S)-Dihydroorotate. (S)-Dihydroorotate + H2O <=> N-Carbamoyl-L-aspartate (R01993, EC 3.5.2.3). Catalysed by dihydroorotase: MS6_A0963.
4) (S)-Dihydroorotate <=> Orotate. (S)-Dihydroorotate + Quinone <=> Orotate + Hydroquinone (R01868, EC 1.3.5.2). Catalysed by dihydroorotate dehydrogenase: MS6_1277.
5) Orotate + 5-Phospho-alpha-D-ribose 1-diphosphate <=> Orotidine 5'-phosphate. Orotidine 5'-phosphate + Diphosphate <=> Orotate + 5-Phospho-alpha-D-ribose 1-diphosphate (R01870, EC 2.4.2.10). Catalysed by orotate phosphoribosyltransferase: MS6_0078.
6) Orotidine 5'-phosphate => UMP. Orotidine 5'-phosphate <=> UMP + CO2 (R00965, EC 4.1.1.23). Catalysed by orotidine-5'-phosphate decarboxylase: MS6_1673.

Pyrimidine ribonucleotide biosynthesis, UMP => UDP/UTP,CDP/CTP (module M00052, complete in this genome)
1) UMP <=> UDP. ATP + UMP <=> ADP + UDP (R00158, EC 2.7.4.22). Catalysed by uridylate kinase: MS6_2004.
2) UDP <=> UTP. ATP + UDP <=> ADP + UTP (R00156, EC 2.7.4.6). Catalysed by nucleoside-diphosphate kinase: MS6_0568.
3) UTP => CTP. ATP + UTP + Ammonia <=> ADP + Orthophosphate + CTP (R00571, EC 6.3.4.2). Catalysed by CTP synthase: MS6_2179. Alternatively: ATP + UTP + L-Glutamine + H2O <=> ADP + Orthophosphate + CTP + L-Glutamate (R00573, EC 6.3.4.2). Catalysed by CTP synthase: MS6_2179.
4) CTP <=> CDP. ATP + CDP <=> ADP + CTP (R00570, EC 2.7.4.6). Catalysed by nucleoside-diphosphate kinase: MS6_0568.

Deoxyribonucleotide biosynthesis, ADP/GDP/CDP/UDP => dATP/dGTP/dCTP/dUTP (module M00053, complete in this genome)
1) ADP => dADP. dADP + Thioredoxin disulfide + H2O <=> Thioredoxin + ADP (R02017, EC 1.17.4.1). Catalysed by ribonucleoside-diphosphate reductase alpha chain: MS6_1037; ribonucleoside-diphosphate reductase beta chain: MS6_1036.
2) dADP => dATP. ATP + dADP <=> ADP + dATP (R01137, EC 2.7.4.6). Catalysed by nucleoside-diphosphate kinase: MS6_0568.
3) New starting compound: GDP => dGDP. dGDP + Thioredoxin disulfide + H2O <=> GDP + Thioredoxin (R02019, EC 1.17.4.1). Catalysed by ribonucleoside-diphosphate reductase alpha chain: MS6_1037; ribonucleoside-diphosphate reductase beta chain: MS6_1036.
4) dGDP => dGTP. ATP + dGDP <=> ADP + dGTP (R01857, EC 2.7.4.6). Catalysed by nucleoside-diphosphate kinase: MS6_0568.
5) New starting compound: CDP => dCDP. dCDP + Thioredoxin disulfide + H2O <=> Thioredoxin + CDP (R02024, EC 1.17.4.1). Catalysed by ribonucleoside-diphosphate reductase alpha chain: MS6_1037; ribonucleoside-diphosphate reductase beta chain: MS6_1036.
6) dCDP <=> dCTP. ATP + dCDP <=> ADP + dCTP (R02326, EC 2.7.4.6). Catalysed by nucleoside-diphosphate kinase: MS6_0568.
7) New starting compound: UDP => dUDP. dUDP + Thioredoxin disulfide + H2O <=> Thioredoxin + UDP (R02018, EC 1.17.4.1). Catalysed by ribonucleoside-diphosphate reductase alpha chain: MS6_1037; ribonucleoside-diphosphate reductase beta chain: MS6_1036.
8) dUDP <=> dUTP. ATP + dUDP <=> ADP + dUTP (R02331, EC 2.7.4.6). Catalysed by nucleoside-diphosphate kinase: MS6_0568.

Pyrimidine deoxyribonucleotide biosynthesis, UDP => dTTP (module M00938, partly present)
1) UDP => dUDP. Reaction R02018 (MS6_1037, MS6_1036), as in step 7 of module M00053.
2) dUDP <=> dUTP. Reaction R02331 (MS6_0568), as in step 8 of module M00053.
3) dUTP => dUMP. Reaction R02100. No gene is listed for this step.
4) dUMP => dTMP. dUMP + 5,10-Methylenetetrahydrofolate <=> Dihydrofolate + dTMP (R02101, EC 2.1.1.45). Catalysed by thymidylate synthase: MS6_0496.
5) dTMP => dTDP. ATP + dTMP <=> ADP + dTDP (R02094, EC 2.7.4.9). Catalysed by dTMP kinase: MS6_1773.
6) dTDP <=> dTTP. ATP + dTDP <=> ADP + dTTP (R02093, EC 2.7.4.6). Catalysed by nucleoside-diphosphate kinase: MS6_0568.

Further reactions
* Uracil => UMP. UMP + Diphosphate <=> Uracil + 5-Phospho-alpha-D-ribose 1-diphosphate (R00966, EC 2.4.2.9). Catalysed by uracil phosphoribosyltransferase: MS6_1973.
* UMP => Uridine. UMP + H2O <=> Uridine + Orthophosphate (R00963, EC 3.1.3.5, 3.1.3.-). Catalysed by 5'-nucleotidase: MS6_A0595; 5'/3'-nucleotidase: MS6_0357; pyrimidine 5'-nucleotidase: MS6_A0657; 5'-nucleotidase / UDP-sugar diphosphatase: MS6_1924.
* Uridine => UMP. ATP + Uridine <=> ADP + UMP (R00964, EC 2.7.1.48). Catalysed by uridine kinase: MS6_0829.
* UMP => Uracil. UMP + H2O <=> Uracil + D-Ribose 5-phosphate (R12955, EC 3.2.2.10). Catalysed by pyrimidine/purine-5'-nucleotide nucleosidase: MS6_0699.
* Uridine => UMP. UTP + Uridine <=> UDP + UMP (R00967). Catalysed by uridine kinase: MS6_0829.
* Uridine => UMP. GTP + Uridine <=> GDP + UMP (R00968, EC 2.7.1.48). Catalysed by uridine kinase: MS6_0829.
* Uridine => UMP. ITP + Uridine <=> IDP + UMP (R00970). Catalysed by uridine kinase: MS6_0829.
* Uridine <=> Uracil. Uridine + Orthophosphate <=> Uracil + alpha-D-Ribose 1-phosphate (R01876, EC 2.4.2.2, 2.4.2.3). Catalysed by uridine phosphorylase: MS6_0825, MS6_A0116; purine/pyrimidine-nucleoside phosphorylase: MS6_A1003.
* Uridine => UMP. dGTP + Uridine <=> dGDP + UMP (R01880). Catalysed by uridine kinase: MS6_0829.
* Uridine => UMP. dTTP + Uridine <=> dTDP + UMP (R02097). Catalysed by uridine kinase: MS6_0829.
* Uridine => UMP. dCTP + Uridine <=> dCDP + UMP (R02327). Catalysed by uridine kinase: MS6_0829.
* Uridine => UMP. dUTP + Uridine <=> dUDP + UMP (R02332). Catalysed by uridine kinase: MS6_0829.
* dUMP => dUDP. ATP + dUMP <=> ADP + dUDP (R02098, EC 2.7.4.9). Catalysed by dTMP kinase: MS6_1773.
* dUMP => Deoxyuridine. dUMP + H2O <=> Deoxyuridine + Orthophosphate (R02102, EC 3.1.3.5, 3.1.3.89, 3.1.3.-). Catalysed by 5'-nucleotidase: MS6_A0595; 5'/3'-nucleotidase: MS6_0357; 5'-deoxynucleotidase: MS6_1735; pyrimidine 5'-nucleotidase: MS6_A0657; 5'-nucleotidase / UDP-sugar diphosphatase: MS6_1924.
* Deoxyuridine => dUMP. ATP + Deoxyuridine <=> ADP + dUMP (R02099, EC 2.7.1.21). Catalysed by thymidine kinase: MS6_0957.
* Deoxyuridine <=> Uracil. Deoxyuridine + Orthophosphate <=> Uracil + 2-Deoxy-D-ribose 1-phosphate (R02484, EC 2.4.2.3, 2.4.2.4). Catalysed by uridine phosphorylase: MS6_0825, MS6_A0116; thymidine phosphorylase: MS6_2083.
* dTMP => Thymidine. dTMP + H2O <=> Thymidine + Orthophosphate (R01569, EC 3.1.3.5, 3.1.3.89, 3.1.3.-). Catalysed by 5'-nucleotidase: MS6_A0595; 5'/3'-nucleotidase: MS6_0357; 5'-deoxynucleotidase: MS6_1735; pyrimidine 5'-nucleotidase: MS6_A0657; 5'-nucleotidase / UDP-sugar diphosphatase: MS6_1924.
* Thymidine => dTMP. ATP + Thymidine <=> ADP + dTMP (R01567, EC 2.7.1.21). Catalysed by thymidine kinase: MS6_0957.
* dTMP => Thymine. dTMP + H2O <=> Thymine + 2-Deoxy-D-ribose 1-phosphate (R12956, EC 3.2.2.10). Catalysed by pyrimidine/purine-5'-nucleotide nucleosidase: MS6_0699.
* Thymidine <=> Thymine + 2-Deoxy-D-ribose 1-phosphate. Thymidine + Orthophosphate <=> Thymine + 2-Deoxy-D-ribose 1-phosphate (R01570, EC 2.4.2.2, 2.4.2.4). Catalysed by thymidine phosphorylase: MS6_2083; purine/pyrimidine-nucleoside phosphorylase: MS6_A1003.
* dTTP => dTMP. dTTP + H2O <=> dTMP + Diphosphate (R11323, EC 3.6.1.9, 3.6.1.-). Catalysed by nucleoside triphosphate diphosphatase: MS6_2181; nucleoside triphosphate pyrophosphatase: MS6_0272.
* UTP => UMP. UTP + H2O <=> UMP + Diphosphate (R00662, EC 3.6.1.9, 3.6.1.-). Catalysed by nucleoside triphosphate diphosphatase: MS6_2181; nucleoside triphosphate pyrophosphatase: MS6_0272; UTP pyrophosphatase: MS6_1397.
* UTP => dUTP. UTP + Formate <=> dUTP + CO2 + H2O (R11635, EC 1.1.98.6). Catalysed by ribonucleoside-triphosphate reductase (formate): MS6_A0563.
* CTP => CMP. CTP + H2O <=> CMP + Diphosphate (R00515, EC 3.6.1.9, 3.6.1.-). Catalysed by nucleoside triphosphate diphosphatase: MS6_2181; nucleoside triphosphate pyrophosphatase: MS6_0272.
* CMP => Cytosine. CMP + H2O <=> Cytosine + D-Ribose 5-phosphate (R00510, EC 3.2.2.10). Catalysed by pyrimidine/purine-5'-nucleotide nucleosidase: MS6_0699.
* Cytosine <=> Cytidine. Cytidine + Orthophosphate <=> Cytosine + alpha-D-Ribose 1-phosphate (R02296, EC 2.4.2.2). Catalysed by purine/pyrimidine-nucleoside phosphorylase: MS6_A1003.
* Cytidine => CMP. ATP + Cytidine <=> ADP + CMP (R00513, EC 2.7.1.48). Catalysed by uridine kinase: MS6_0829.
* CMP => Cytidine. CMP + H2O <=> Cytidine + Orthophosphate (R00511, EC 3.1.3.5, 3.1.3.-). Catalysed by 5'-nucleotidase: MS6_A0595; 5'/3'-nucleotidase: MS6_0357; pyrimidine 5'-nucleotidase: MS6_A0657; 5'-nucleotidase / UDP-sugar diphosphatase: MS6_1924.
* Cytidine => CMP. UTP + Cytidine <=> UDP + CMP (R00516). Catalysed by uridine kinase: MS6_0829.
* CMP <=> CDP. ATP + CMP <=> ADP + CDP (R00512, EC 2.7.4.25). Catalysed by CMP/dCMP kinase: MS6_1678.
* dCMP => dUMP. dCMP + H2O <=> dUMP + Ammonia (R01663, EC 3.5.4.12). Catalysed by dCMP deaminase: MS6_A0881.
* dCMP => Deoxycytidine. dCMP + H2O <=> Deoxycytidine + Orthophosphate (R01664, EC 3.1.3.5, 3.1.3.89, 3.1.3.-). Catalysed by 5'-nucleotidase: MS6_A0595; 5'/3'-nucleotidase: MS6_0357; 5'-deoxynucleotidase: MS6_1735; pyrimidine 5'-nucleotidase: MS6_A0657; 5'-nucleotidase / UDP-sugar diphosphatase: MS6_1924.
* dCMP <=> dCDP. ATP + dCMP <=> ADP + dCDP (R01665, EC 2.7.4.25). Catalysed by CMP/dCMP kinase: MS6_1678.
* 2'-Deoxy-5-hydroxymethylcytidine-5'-diphosphate => 2'-Deoxy-5-hydroxymethylcytidine-5'-triphosphate. 2'-Deoxy-5-hydroxymethylcytidine-5'-diphosphate + ATP <=> 2'-Deoxy-5-hydroxymethylcytidine-5'-triphosphate + ADP (R00139, EC 2.7.4.6). Catalysed by nucleoside-diphosphate kinase: MS6_0568.
* Deoxycytidine => Deoxyuridine. Deoxycytidine + H2O <=> Deoxyuridine + Ammonia (R02485, EC 3.5.4.5). Catalysed by cytidine deaminase: MS6_1014.
* Cytidine => CMP. GTP + Cytidine <=> GDP + CMP (R00517, EC 2.7.1.48). Catalysed by uridine kinase: MS6_0829.
* Cytidine => CMP. dATP + Cytidine <=> dADP + CMP (R01548). Catalysed by uridine kinase: MS6_0829.
* Cytidine => Uridine. Cytidine + H2O <=> Uridine + Ammonia (R01878, EC 3.5.4.5). Catalysed by cytidine deaminase: MS6_1014.
* Cytidine => CMP. dGTP + Cytidine <=> dGDP + CMP (R02091). Catalysed by uridine kinase: MS6_0829.
* Cytidine => CMP. dCTP + Cytidine <=> dCDP + CMP (R02371). Catalysed by uridine kinase: MS6_0829.
* Cytidine => CMP. dUTP + Cytidine <=> dUDP + CMP (R02372). Catalysed by uridine kinase: MS6_0829.
* CTP => dCTP. CTP + Formate <=> dCTP + CO2 + H2O (R11636, EC 1.1.98.6). Catalysed by ribonucleoside-triphosphate reductase (formate): MS6_A0563.
* 2',3'-Cyclic UMP => 3'-UMP. 2',3'-Cyclic UMP + H2O <=> 3'-UMP (R03538, EC 3.1.4.16). Catalysed by 2',3'-cyclic-nucleotide 2'-phosphodiesterase / 3'-nucleotidase: MS6_2146, MS6_2284.
* 3'-UMP => Uridine. 3'-UMP + H2O <=> Uridine + Orthophosphate (R01877, EC 3.1.3.6). Catalysed by 2',3'-cyclic-nucleotide 2'-phosphodiesterase / 3'-nucleotidase: MS6_2146, MS6_2284; 5'/3'-nucleotidase: MS6_0357.
* 2',3'-Cyclic CMP => 3'-CMP. 2',3'-Cyclic CMP + H2O <=> 3'-CMP (R03929, EC 3.1.4.16). Catalysed by 2',3'-cyclic-nucleotide 2'-phosphodiesterase / 3'-nucleotidase: MS6_2146, MS6_2284.
* 3'-CMP => Cytidine. 3'-CMP + H2O <=> Cytidine + Orthophosphate (R02370, EC 3.1.3.6). Catalysed by 2',3'-cyclic-nucleotide 2'-phosphodiesterase / 3'-nucleotidase: MS6_2146, MS6_2284; 5'/3'-nucleotidase: MS6_0357.

Compounds on the reference map, across all species
UDP; DNA; RNA; CMP; CTP; L-Glutamine; UTP; Urea; beta-Alanine; UMP; Uracil; CDP; 5-Phospho-alpha-D-ribose 1-diphosphate; Carbamoyl phosphate; Thymine; Thymidine; 3-Oxopropanoate; dCMP; Orotate; Uridine; (S)-Dihydroorotate; dTDP; dTMP; dUMP; Cytosine; Malonate; 5,6-Dihydrouracil; N-Carbamoyl-L-aspartate; dCTP; dTTP; dUTP; Cytidine; Deoxyuridine; 2-Deoxy-D-ribose 1-phosphate; dCDP; Barbiturate; Deoxycytidine; 3',5'-Cyclic CMP; 3-Hydroxypropanoate; Orotidine 5'-phosphate; Pseudouridine 5'-phosphate; (R)-3-Amino-2-methylpropanoate; dUDP; 3'-UMP; Carbamate; Pseudouridine; Methylmalonate; 2',3'-Cyclic CMP; 2',3'-Cyclic UMP; 5-Methylcytosine; 3-Ureidopropionate; 5-Hydroxymethyldeoxycytidylate; 5-Methylbarbiturate; 3'-CMP; P1,P4-Bis(5'-uridyl) tetraphosphate; 2'-Deoxy-5-hydroxymethylcytidine-5'-diphosphate; 2'-Deoxy-5-hydroxymethylcytidine-5'-triphosphate; 3-Oxo-3-ureidopropanoate; (Z)-3-Ureidoacrylate peracid; (Z)-3-Peroxyaminoacrylate; Aminoacrylate; Ureidoacrylate; 3-Oxo-3-ureidoisobutyrate; (R)-5,6-Dihydrothymine; (R)-3-Ureidoisobutyrate; 3',5'-Cyclic UMP

Modules complete in this genome
* De novo pyrimidine biosynthesis, glutamine (+ PRPP) => UMP (M00051)
* Pyrimidine ribonucleotide biosynthesis, UMP => UDP/UTP,CDP/CTP (M00052)
* Deoxyribonucleotide biosynthesis, ADP/GDP/CDP/UDP => dATP/dGTP/dCTP/dUTP (M00053)

Related pathways
* Pentose phosphate pathway; Arginine biosynthesis; Alanine, aspartate and glutamate metabolism; Valine, leucine and isoleucine degradation; beta-Alanine metabolism
